A KEGG organism pathway
Organism: Polaromonas sp. SP1 (Prokaryotes > Bacteria > Betaproteobacteria > Polaromonas)
Projected from a reference pathway through KEGG orthologs, so not all of it need apply to this organism.

## Genes
DT070_04955: DNA polymerase III subunit epsilon [K02342; EC 2.7.7.7]
DT070_06760: 3'-5' exonuclease [K02342; EC 2.7.7.7]
DT070_19330: DNA polymerase III subunit epsilon [K02342; EC 2.7.7.7]
DT070_20205: DNA polymerase III subunit alpha [K02337; EC 2.7.7.7]
dnaX (DT070_15585): DNA polymerase III subunit gamma/tau [K02343; EC 2.7.7.7]
DT070_16885: DNA polymerase III subunit delta' [K02341; EC 2.7.7.7]
DT070_08190: DNA polymerase III subunit delta [K02340; EC 2.7.7.7]
DT070_16290: DNA polymerase III subunit chi [K02339; EC 2.7.7.7]
DT070_06775: DNA polymerase III subunit beta [K02338; EC 2.7.7.7]
DT070_14995: replicative DNA helicase [K02314; EC 5.6.2.3]
DT070_14610: DNA primase [K02316; EC 2.7.7.101]
ssb (DT070_03790): single-stranded DNA-binding protein [K03111]
DT070_00095: hypothetical protein [K03469; EC 3.1.26.4]
DT070_06380: ribonuclease H [K03469; EC 3.1.26.4]
DT070_15640: ribonuclease HI [K03469; EC 3.1.26.4]
DT070_18510: ribonuclease HII [K03470; EC 3.1.26.4]
DT070_00455: DNA polymerase I [K02335; EC 2.7.7.7]
DT070_17150: NAD-dependent DNA ligase LigA [K01972; EC 6.5.1.2]

Name of this pathway: DNA replication - Polaromonas sp. SP1
KEGG pathway pos03030
Class: Genetic Information Processing > Replication and repair
